One subsystem of AGORA2 Helicobacter pylori Hp H 3, a genome-scale metabolic model of Helicobacter pylori Hp H 3, version 2.01: 19 reactions and 8 genes.
Reactions are grouped by the subsystem they have in other AGORA2 strains.

1. S-adenosylmethione:2-demthylmenaquinone methyltransferase (menaquinone 8)
   2-Demethylmenaquinone 8 + S-Adenosyl-L-methionine <=> S-Adenosyl-L-homocysteine + H+ + Menaquinone 8  (cytoplasm)
   Genes: 992059.3.1584.peg
   MetaNetX MNXR68360

2. Chorismate dehydratase
   chorismate => 3-[(1-Carboxyvinyl)oxy]benzoate + H2O  (cytoplasm)
   Genes: 992059.3.970.peg

3. Aminodeoxyfutalosine synthase
   3-[(1-Carboxyvinyl)oxy]benzoate + S-Adenosyl-L-methionine + H2O => 6-Amino-6-deoxyfutalosine + Bicarbonate + L-methionine  (cytoplasm)
   Genes: 992059.3.816.peg

4. Aminodeoxyfutalosine deaminase
   6-Amino-6-deoxyfutalosine + H2O => Futalosinate + Ammonium  (cytoplasm)
   Genes: 992059.3.185.peg

5. Futalosine hydrolase
   Futalosinate + H2O => Dehypoxanthine futalosinate + Hypoxanthine  (cytoplasm)
   Genes: 992059.3.185.peg

6. Dehypoxanthine futalosine:S-adenosyl-L-methionine oxidoreductase (cyclizing)
   S-Adenosyl-L-methionine + Dehypoxanthine futalosinate => Cyclic dehypoxanthine futalosine + 5-Deoxyadenosine + H+ + L-methionine  (cytoplasm)
   Genes: 992059.3.818.peg

7. 1,4-dihydroxy-6-naphthoate synthase (predicted reaction)
   Cyclic dehypoxanthine futalosine => 1,4-dihydroxy-6-naphthoate + D-Glyceraldehyde  (cytoplasm)
   Genes: 992059.3.248.peg

8. 1,4-dihydroxy-6-naphthoate octaprenyltransferase (predicted reaction)
   1,4-dihydroxy-6-naphthoate + H+ + all-trans-Octaprenyl diphosphate => 2-Demethylmenaquinol 8 + CO2 + Diphosphate  (cytoplasm)
   Genes: 992059.3.575.peg or 992059.3.1494.peg

9. S-adenosylmethione:2-demthylmenaquinole methyltransferase (menaquinone 8), EC 2.1.1.163
   2-Demethylmenaquinol 8 + S-Adenosyl-L-methionine => S-Adenosyl-L-homocysteine + H+ + Menaquinol 8  (cytoplasm)
   MetaNetX MNXR710

10. Aminodeoxyfutalosine nucleosidase
   6-Amino-6-deoxyfutalosine + H2O => Adenine + Dehypoxanthine futalosinate + H+  (cytoplasm)
   Genes: 992059.3.185.peg

11. Chorismate pyruvate lyase, EC 4.1.3.40
   chorismate => 4-hydroxybenzoate + Pyruvate  (cytoplasm)
   MetaNetX MNXR1161

12. Hydroxybenzoate octaprenyltransferase, EC 2.5.1.39
   4-hydroxybenzoate + all-trans-Octaprenyl diphosphate => 3-Octaprenyl-4-hydroxybenzoate + Diphosphate  (cytoplasm)
   MetaNetX MNXR55621

13. Octaprenyl-hydroxybenzoate decarboxylase, EC 4.1.1.-
   3-Octaprenyl-4-hydroxybenzoate + H+ => 2-Octaprenylphenol + CO2  (cytoplasm)
   MetaNetX MNXR3978

14. 2-Octaprenylphenol hydroxylase (anaerobic)
   2-Octaprenylphenol + 2 ATP + 3 H2O + NAD+ => 2-Octaprenyl-6-hydroxyphenol + 2 ADP + 3 H+ + NADH + 2 phosphate  (cytoplasm)
   MetaNetX MNXR3981

15. 2-octaprenyl-6-hydroxyphenol methylase, EC 2.1.1.222, 2.1.1.64
   2-Octaprenyl-6-hydroxyphenol + S-Adenosyl-L-methionine => 2-Octaprenyl-6-methoxyphenol + S-Adenosyl-L-homocysteine + H+  (cytoplasm)
   MetaNetX MNXR3953

16. 2-octaprenyl-6-methoxyphenol hydroxylase (anaerobic), EC 1.14.13.-
   2-Octaprenyl-6-methoxyphenol + 2 ATP + 3 H2O + NAD+ => 2-Octaprenyl-6-methoxy-1,4-benzoquinol + 2 ADP + 3 H+ + NADH + 2 phosphate  (cytoplasm)

17. 2-Octaprenyl-6-methoxy-benzoquinol methylase, EC 2.1.1.201
   2-Octaprenyl-6-methoxy-1,4-benzoquinol + S-Adenosyl-L-methionine => 2-Octaprenyl-3-methyl-6-methoxy- 1,4-benzoquinol + S-Adenosyl-L-homocysteine + H+  (cytoplasm)
   MetaNetX MNXR69584

18. 2-Octaprenyl-3-methyl-6-methoxy-1,4-benzoquinol hydroxylase (anaerobic), EC 1.14.13.-
   2-Octaprenyl-3-methyl-6-methoxy- 1,4-benzoquinol + 2 ATP + 3 H2O + NAD+ => 2-Octaprenyl-3-methyl-5-hydroxy-6-methoxy-1,4-benzoquinol + 2 ADP + 3 H+ + NADH + 2 phosphate  (cytoplasm)
   MetaNetX MNXR69587

19. 3-Dimethylubiquinonol 3-methyltransferase, EC 2.1.1.64
   2-Octaprenyl-3-methyl-5-hydroxy-6-methoxy-1,4-benzoquinol + S-Adenosyl-L-methionine => S-Adenosyl-L-homocysteine + H+ + Ubiquinol-8  (cytoplasm)
   MetaNetX MNXR1632

Genes: 992059.3.185.peg, 992059.3.816.peg, 992059.3.1584.peg, 992059.3.970.peg, 992059.3.575.peg, 992059.3.1494.peg, 992059.3.248.peg, 992059.3.818.peg

Subsystem: Ubiquinone and other terpenoid-quinone biosynthesis